Pathway: Thiamine metabolism - Idiomarina sp. OT37-5b
KEGG pathway idt00730
Organism: Idiomarina sp. OT37-5b (Prokaryotes > Bacteria > other Gammaproteobacteria > Idiomarina)
Genes are placed on KEGG's reference pathway by orthology. The organism may not use every step.
Class: Metabolism > Metabolism of cofactors and vitamins

Thiamine biosynthesis, prokaryotes, AIR (+ DXP/tyrosine) => TMP/TPP (module M00127, complete in this genome):
Step 1: Sulfur-carrier protein => Adenylyl-[sulfur-carrier protein]. Sulfur-carrier protein + ATP <=> Adenylyl-[sulfur-carrier protein] + Diphosphate (R07459, EC 2.7.7.73). Catalysed by sulfur carrier protein ThiS adenylyltransferase: C5610_10745.
Step 2: Adenylyl-[sulfur-carrier protein] => Thiocarboxy-[sulfur-carrier protein]. [Enzyme]-S-sulfanylcysteine + Adenylyl-[sulfur-carrier protein] + Reduced acceptor <=> AMP + Thiocarboxy-[sulfur-carrier protein] + [Enzyme]-cysteine + Acceptor (R07461, EC 2.8.1.4). Catalysed by tRNA uracil 4-sulfurtransferase: C5610_11060.
Step 3: New starting compound: L-Tyrosine => Iminoglycine. L-Tyrosine + S-Adenosyl-L-methionine + Reduced acceptor <=> Iminoglycine + 4-Cresol + 5'-Deoxyadenosine + L-Methionine + Acceptor (R10246, EC 4.1.99.19). Catalysed by 2-iminoacetate synthase: C5610_10730.
Step 4: 1-Deoxy-D-xylulose 5-phosphate + Iminoglycine + Thiocarboxy-[sulfur-carrier protein] => 2-[(2R,5Z)-2-Carboxy-4-methylthiazol-5(2H)-ylidene]ethyl phosphate. 1-Deoxy-D-xylulose 5-phosphate + Iminoglycine + Thiocarboxy-[sulfur-carrier protein] <=> 2-[(2R,5Z)-2-Carboxy-4-methylthiazol-5(2H)-ylidene]ethyl phosphate + Sulfur-carrier protein + 2 H2O (R10247, EC 2.8.1.10). Catalysed by thiazole synthase: C5610_10735.
Step 5: 2-[(2R,5Z)-2-Carboxy-4-methylthiazol-5(2H)-ylidene]ethyl phosphate => 2-(2-Carboxy-4-methylthiazol-5-yl)ethyl phosphate. Reaction R09977. No gene is listed for this step.
Step 6: New starting compound: Aminoimidazole ribotide => 4-Amino-2-methyl-5-(phosphooxymethyl)pyrimidine. Aminoimidazole ribotide + S-Adenosyl-L-methionine <=> 4-Amino-2-methyl-5-(phosphooxymethyl)pyrimidine + 5'-Deoxyadenosine + L-Methionine + Formate + CO (R03472, EC 4.1.99.17). Catalysed by phosphomethylpyrimidine synthase: C5610_10755.
Step 7: 4-Amino-2-methyl-5-(phosphooxymethyl)pyrimidine => 4-Amino-5-hydroxymethyl-2-methylpyrimidine diphosphate. ATP + 4-Amino-2-methyl-5-(phosphooxymethyl)pyrimidine <=> ADP + 4-Amino-5-hydroxymethyl-2-methylpyrimidine diphosphate (R04509, EC 2.7.4.7). Catalysed by hydroxymethylpyrimidine kinase / phosphomethylpyrimidine kinase / thiamine-phosphate diphosphorylase: C5610_10750.
Step 8: 4-Amino-5-hydroxymethyl-2-methylpyrimidine diphosphate + 2-(2-Carboxy-4-methylthiazol-5-yl)ethyl phosphate => Thiamin monophosphate. 4-Amino-5-hydroxymethyl-2-methylpyrimidine diphosphate + 2-(2-Carboxy-4-methylthiazol-5-yl)ethyl phosphate <=> Thiamin monophosphate + Diphosphate + CO2 (R10712, EC 2.5.1.3). Catalysed by hydroxymethylpyrimidine kinase / phosphomethylpyrimidine kinase / thiamine-phosphate diphosphorylase: C5610_10750.
Step 9: Thiamin monophosphate => Thiamin diphosphate. ATP + Thiamin monophosphate <=> ADP + Thiamin diphosphate (R00617, EC 2.7.4.16). Catalysed by thiamine-monophosphate kinase: thiL (C5610_11095).

Thiamine salvage pathway, HMP/HET => TMP (module M00899, partly present):
Step 1: 5-(2-Hydroxyethyl)-4-methylthiazole => 4-Methyl-5-(2-phosphooxyethyl)thiazole. Reaction R04448. No gene is listed for this step.
Step 2: New starting compound: 4-Amino-5-hydroxymethyl-2-methylpyrimidine => 4-Amino-2-methyl-5-(phosphooxymethyl)pyrimidine. ATP + 4-Amino-5-hydroxymethyl-2-methylpyrimidine <=> ADP + 4-Amino-2-methyl-5-(phosphooxymethyl)pyrimidine (R03471, EC 2.7.1.49). Catalysed by hydroxymethylpyrimidine kinase / phosphomethylpyrimidine kinase / thiamine-phosphate diphosphorylase: C5610_10750.
Step 3: 4-Amino-2-methyl-5-(phosphooxymethyl)pyrimidine => 4-Amino-5-hydroxymethyl-2-methylpyrimidine diphosphate. Reaction R04509 (C5610_10750), as in step 7 of module M00127.
Step 4: 4-Amino-5-hydroxymethyl-2-methylpyrimidine diphosphate + 4-Methyl-5-(2-phosphooxyethyl)thiazole => Thiamin monophosphate. 4-Amino-5-hydroxymethyl-2-methylpyrimidine diphosphate + 4-Methyl-5-(2-phosphooxyethyl)thiazole <=> Diphosphate + Thiamin monophosphate (R03223, EC 2.5.1.3). Catalysed by hydroxymethylpyrimidine kinase / phosphomethylpyrimidine kinase / thiamine-phosphate diphosphorylase: C5610_10750.

Further reactions:
  Thiamin monophosphate => Thiamine. Thiamin monophosphate + H2O <=> Thiamine + Orthophosphate (R02135, EC 3.1.3.1, 3.1.3.100). Catalysed by alkaline phosphatase: C5610_02645; ribosome biogenesis GTPase / thiamine phosphate phosphatase: C5610_12020.
  Thiamin diphosphate => Thiamin monophosphate. Thiamin diphosphate + H2O <=> Thiamin monophosphate + Orthophosphate (R00615, EC 3.6.1.-). Catalysed by ribosome biogenesis GTPase / thiamine phosphate phosphatase: C5610_12020.
  Thiamin diphosphate => Thiamin triphosphate. Thiamin diphosphate + ADP <=> Thiamin triphosphate + AMP (R11319, EC 2.7.4.3). Catalysed by adenylate kinase: C5610_09135.
  Thiamine => Thiamin monophosphate. ATP + Thiamine <=> ADP + Thiamin monophosphate (R02134, EC 2.7.1.89). Catalysed by thiamine kinase: C5610_12230.
  D-Glyceraldehyde 3-phosphate + Pyruvate => 1-Deoxy-D-xylulose 5-phosphate. Pyruvate + D-Glyceraldehyde 3-phosphate <=> 1-Deoxy-D-xylulose 5-phosphate + CO2 (R05636, EC 2.2.1.7). Catalysed by 1-deoxy-D-xylulose-5-phosphate synthase: C5610_11085.
  [Enzyme]-cysteine + L-Cysteine => [Enzyme]-S-sulfanylcysteine. [Enzyme]-cysteine + L-Cysteine <=> [Enzyme]-S-sulfanylcysteine + L-Alanine (R07460, EC 2.8.1.7). Catalysed by cysteine desulfurase: C5610_02190, C5610_03575.

Compounds on the reference map, across all species:
NAD+; Pyridoxal phosphate; Pyruvate; Glycine; Thiamin diphosphate; L-Tyrosine; L-Cysteine; D-Glyceraldehyde 3-phosphate; Thiamine; Thiamin monophosphate; 4-Amino-5-hydroxymethyl-2-methylpyrimidine; Thiamine acetic acid; Thiamin triphosphate; Aminoimidazole ribotide; 5-(2-Hydroxyethyl)-4-methylthiazole; 4-Methyl-5-(2-phosphooxyethyl)thiazole; 4-Amino-2-methyl-5-(phosphooxymethyl)pyrimidine; 4-Amino-5-hydroxymethyl-2-methylpyrimidine diphosphate; Thiamine aldehyde; 1-Deoxy-D-xylulose 5-phosphate; Iminoglycine; Sulfur-carrier protein; [Enzyme]-cysteine; [Enzyme]-S-sulfanylcysteine; Adenylyl-[sulfur-carrier protein]; Thiocarboxy-[sulfur-carrier protein]; N-Formyl-4-amino-5-aminomethyl-2-methylpyrimidine; 2-[(2R,5Z)-2-Carboxy-4-methylthiazol-5(2H)-ylidene]ethyl phosphate; 2-(2-Carboxy-4-methylthiazol-5-yl)ethyl phosphate; 4-Amino-5-aminomethyl-2-methylpyrimidine; ADP-5-ethyl-4-methylthiazole-2-carboxylate

Modules complete in this genome:
  Thiamine biosynthesis, prokaryotes, AIR (+ DXP/tyrosine) => TMP/TPP (M00127)

Related pathways:
  Glycolysis / Gluconeogenesis; Purine metabolism; Glycine, serine and threonine metabolism; Cysteine and methionine metabolism; Phenylalanine, tyrosine and tryptophan biosynthesis; Vitamin B6 metabolism
